Purine metabolism - Achromobacter sp. HNDS-1
KEGG pathway achh00230
Organism: Achromobacter sp. HNDS-1 (Prokaryotes > Bacteria > Betaproteobacteria > Achromobacter)
Genes are placed on KEGG's reference pathway by orthology. The organism may not use every step.
Only part of this genome's gene assignments is listed here.
Class: Metabolism > Nucleotide metabolism

[De novo purine biosynthesis, PRPP + glutamine => IMP (module M00048, complete in this genome)]
(1) 5-Phospho-alpha-D-ribose 1-diphosphate + L-Glutamine => 5-Phosphoribosylamine. 5-Phosphoribosylamine + Diphosphate + L-Glutamate <=> L-Glutamine + 5-Phospho-alpha-D-ribose 1-diphosphate + H2O (R01072, EC 2.4.2.14). Catalysed by amidophosphoribosyltransferase: purF (ABFG95_26650).
(2) 5-Phosphoribosylamine => 5'-Phosphoribosylglycinamide. ATP + 5-Phosphoribosylamine + Glycine <=> ADP + Orthophosphate + 5'-Phosphoribosylglycinamide (R04144, EC 6.3.4.13). Catalysed by phosphoribosylamine---glycine ligase: purD (ABFG95_23780).
(3) 5'-Phosphoribosylglycinamide => 5'-Phosphoribosyl-N-formylglycinamide. 10-Formyltetrahydrofolate + 5'-Phosphoribosylglycinamide <=> Tetrahydrofolate + 5'-Phosphoribosyl-N-formylglycinamide (R04325, EC 2.1.2.2). Catalysed by phosphoribosylglycinamide formyltransferase 1: purN (ABFG95_03315).
(4) 5'-Phosphoribosyl-N-formylglycinamide => 2-(Formamido)-N1-(5'-phosphoribosyl)acetamidine. ATP + 5'-Phosphoribosyl-N-formylglycinamide + L-Glutamine + H2O <=> ADP + Orthophosphate + 2-(Formamido)-N1-(5'-phosphoribosyl)acetamidine + L-Glutamate (R04463, EC 6.3.5.3). Catalysed by phosphoribosylformylglycinamidine synthase: purL (ABFG95_02620).
(5) 2-(Formamido)-N1-(5'-phosphoribosyl)acetamidine => Aminoimidazole ribotide. ATP + 2-(Formamido)-N1-(5'-phosphoribosyl)acetamidine <=> ADP + Orthophosphate + Aminoimidazole ribotide (R04208, EC 6.3.3.1). Catalysed by phosphoribosylformylglycinamidine cyclo-ligase: purM (ABFG95_19455).
(6) Aminoimidazole ribotide => 5-Carboxyamino-1-(5-phospho-D-ribosyl)imidazole. Reaction R07404.
(7) 5-Carboxyamino-1-(5-phospho-D-ribosyl)imidazole <=> 1-(5-Phospho-D-ribosyl)-5-amino-4-imidazolecarboxylate (R07405, EC 5.4.99.18). Catalysed by 5-(carboxyamino)imidazole ribonucleotide mutase: purE (ABFG95_08735).
(8) 1-(5-Phospho-D-ribosyl)-5-amino-4-imidazolecarboxylate <=> 1-(5'-Phosphoribosyl)-5-amino-4-(N-succinocarboxamide)-imidazole. Reaction R04591.
(9) 1-(5'-Phosphoribosyl)-5-amino-4-(N-succinocarboxamide)-imidazole <=> 1-(5'-Phosphoribosyl)-5-amino-4-imidazolecarboxamide. 1-(5'-Phosphoribosyl)-5-amino-4-(N-succinocarboxamide)-imidazole <=> Fumarate + 1-(5'-Phosphoribosyl)-5-amino-4-imidazolecarboxamide (R04559, EC 4.3.2.2). Catalysed by adenylosuccinate lyase: purB (ABFG95_23100).
(10) 1-(5'-Phosphoribosyl)-5-amino-4-imidazolecarboxamide => 1-(5'-Phosphoribosyl)-5-formamido-4-imidazolecarboxamide. 10-Formyltetrahydrofolate + 1-(5'-Phosphoribosyl)-5-amino-4-imidazolecarboxamide <=> Tetrahydrofolate + 1-(5'-Phosphoribosyl)-5-formamido-4-imidazolecarboxamide (R04560, EC 2.1.2.3). Catalysed by phosphoribosylaminoimidazolecarboxamide formyltransferase / IMP cyclohydrolase: purH (ABFG95_19900).
(11) 1-(5'-Phosphoribosyl)-5-formamido-4-imidazolecarboxamide <=> IMP. IMP + H2O <=> 1-(5'-Phosphoribosyl)-5-formamido-4-imidazolecarboxamide (R01127, EC 3.5.4.10). Catalysed by phosphoribosylaminoimidazolecarboxamide formyltransferase / IMP cyclohydrolase: purH.

[Adenine ribonucleotide biosynthesis, IMP => ADP,ATP (module M00049, complete in this genome)]
(1) IMP => N6-(1,2-Dicarboxyethyl)-AMP. Reaction R01135.
(2) N6-(1,2-Dicarboxyethyl)-AMP => AMP. N6-(1,2-Dicarboxyethyl)-AMP <=> Fumarate + AMP (R01083, EC 4.3.2.2). Catalysed by adenylosuccinate lyase: purB.
(3) AMP <=> ADP. ATP + AMP <=> 2 ADP (R00127, EC 2.7.4.3). Catalysed by adenylate kinase: adk (ABFG95_03610).
(4) ADP <=> ATP. ATP + NDP <=> ADP + Nucleoside triphosphate (R00331, EC 2.7.4.6). Catalysed by nucleoside-diphosphate kinase: ndk (ABFG95_24065).

[Adenine ribonucleotide degradation, AMP => Urate (module M00958, partly present)]
(1) AMP => IMP. Reaction R00181.
(2) IMP => Inosine. IMP + H2O <=> Inosine + Orthophosphate (R01126, EC 3.1.3.5). Catalysed by 5'/3'-nucleotidase: surE (ABFG95_00485); 5'-nucleotidase / UDP-sugar diphosphatase: ABFG95_16240.
(3) From the substrate of step 1: AMP => Adenosine. AMP + H2O <=> Adenosine + Orthophosphate (R00183, EC 3.1.3.5). Catalysed by 5'/3'-nucleotidase: surE; 5'-nucleotidase / UDP-sugar diphosphatase: ABFG95_16240.
(4) Adenosine => Inosine. Adenosine + H2O <=> Inosine + Ammonia (R01560, EC 3.5.4.4). Catalysed by purine-nucleoside/S-methyl-5'-thioadenosine phosphorylase / adenosine deaminase: pgeF (ABFG95_21925).
(5) Inosine <=> Hypoxanthine. Inosine + Orthophosphate <=> Hypoxanthine + alpha-D-Ribose 1-phosphate (R01863, EC 2.4.2.1). Catalysed by purine-nucleoside/S-methyl-5'-thioadenosine phosphorylase / adenosine deaminase: pgeF.
(6) Hypoxanthine => Xanthine. Reaction R01768 or R01769.
(7) Xanthine => Urate. Reaction R02103 or R02107.

[Guanine ribonucleotide biosynthesis, IMP => GDP,GTP (module M00050, partly present)]
(1) IMP => Xanthosine 5'-phosphate. IMP + NAD+ + H2O <=> Xanthosine 5'-phosphate + NADH + H+ (R01130, EC 1.1.1.205). Catalysed by IMP dehydrogenase: guaB (ABFG95_02045).
(2) Xanthosine 5'-phosphate => GMP. Reaction R01230 or R01231.
(3) GMP <=> GDP. ATP + GMP <=> ADP + GDP (R00332, EC 2.7.4.8). Catalysed by guanylate kinase: gmk (ABFG95_00230).
(4) GDP <=> GTP. ATP + GDP <=> ADP + GTP (R00330, EC 2.7.4.6). Catalysed by nucleoside-diphosphate kinase: ndk.

[Guanine ribonucleotide degradation, GMP => Urate (module M00959, partly present)]
(1) GMP => Guanosine. GMP + H2O <=> Guanosine + Orthophosphate (R01227, EC 3.1.3.5). Catalysed by 5'/3'-nucleotidase: surE; 5'-nucleotidase / UDP-sugar diphosphatase: ABFG95_16240.
(2) Guanosine <=> Guanine. Guanosine + Orthophosphate <=> Guanine + alpha-D-Ribose 1-phosphate (R02147, EC 2.4.2.1). Catalysed by purine-nucleoside/S-methyl-5'-thioadenosine phosphorylase / adenosine deaminase: pgeF.
(3) Guanine => Xanthine. Reaction R01676.
(4) Xanthine => Urate. Reaction R02103 or R02107.

[Further reactions]
- (S)-Allantoin <=> Allantoate. (S)-Allantoin + H2O <=> Allantoate (R02425, EC 3.5.2.5). Catalysed by allantoinase: ABFG95_11470; allantoinase: puuE (ABFG95_21825).
- dAMP <=> dADP. ATP + dAMP <=> ADP + dADP (R01547, EC 2.7.4.3). Catalysed by adenylate kinase: adk.
- dADP <=> dATP. ATP + dADP <=> ADP + dATP (R01137, EC 2.7.4.6). Catalysed by nucleoside-diphosphate kinase: ndk.
- dAMP <=> Deoxyadenosine. dAMP + H2O <=> Deoxyadenosine + Orthophosphate (R02088, EC 3.1.3.5). Catalysed by 5'/3'-nucleotidase: surE; 5'-nucleotidase / UDP-sugar diphosphatase: ABFG95_16240.
- Adenosine <=> Adenine. Adenosine + Orthophosphate <=> Adenine + alpha-D-Ribose 1-phosphate (R01561, EC 2.4.2.1). Catalysed by purine-nucleoside/S-methyl-5'-thioadenosine phosphorylase / adenosine deaminase: pgeF.
- Xanthosine 5'-phosphate => Xanthosine. Xanthosine 5'-phosphate + H2O <=> Xanthosine + Orthophosphate (R02719, EC 3.1.3.5). Catalysed by 5'/3'-nucleotidase: surE; 5'-nucleotidase / UDP-sugar diphosphatase: ABFG95_16240.
- 3',5'-Cyclic AMP => AMP. 3',5'-Cyclic AMP + H2O <=> AMP (R00191, EC 3.1.4.53). Catalysed by 3',5'-cyclic-AMP phosphodiesterase: ABFG95_15975.
- dGDP <=> dGTP. ATP + dGDP <=> ADP + dGTP (R01857, EC 2.7.4.6). Catalysed by nucleoside-diphosphate kinase: ndk.
- dGTP => dGMP. dGTP + H2O <=> dGMP + Diphosphate (R01855, EC 3.6.1.-). Catalysed by XTP/dITP diphosphohydrolase: rdgB (ABFG95_00130).
- dGMP <=> Deoxyguanosine. dGMP + H2O <=> Deoxyguanosine + Orthophosphate (R01968, EC 3.1.3.5). Catalysed by 5'/3'-nucleotidase: surE; 5'-nucleotidase / UDP-sugar diphosphatase: ABFG95_16240.
- dGMP <=> dGDP. ATP + dGMP <=> ADP + dGDP (R02090, EC 2.7.4.8). Catalysed by guanylate kinase: gmk.
- N6-Succino-2-amino-2'-deoxyadenylate => dZMP. N6-Succino-2-amino-2'-deoxyadenylate <=> dZMP + Fumarate (R12851, EC 4.3.2.2). Catalysed by adenylosuccinate lyase: purB.
- dZMP => dZDP. dZMP + ATP <=> dZDP + ADP (R12852, EC 2.7.4.8). Catalysed by guanylate kinase: gmk.
- dZDP => dZTP. dZDP + ATP <=> dZTP + ADP (R12853, EC 2.7.4.6). Catalysed by nucleoside-diphosphate kinase: ndk.
- GTP => Guanosine 3'-diphosphate 5'-triphosphate. ATP + GTP <=> AMP + Guanosine 3'-diphosphate 5'-triphosphate (R00429, EC 2.7.6.5). Catalysed by GTP diphosphokinase / guanosine-3',5'-bis(diphosphate) 3'-diphosphatase: ABFG95_00240.
- Guanosine 3'-diphosphate 5'-triphosphate <=> Guanosine 3',5'-bis(diphosphate). Guanosine 3'-diphosphate 5'-triphosphate + H2O <=> Guanosine 3',5'-bis(diphosphate) + Orthophosphate (R03409, EC 3.6.1.11, 3.6.1.40). Catalysed by exopolyphosphatase / guanosine-5'-triphosphate,3'-diphosphate pyrophosphatase: ppx (ABFG95_08320).
- Guanosine 3',5'-bis(diphosphate) <=> GDP. Guanosine 3',5'-bis(diphosphate) + H2O <=> GDP + Diphosphate (R00336, EC 3.1.7.2). Catalysed by GTP diphosphokinase / guanosine-3',5'-bis(diphosphate) 3'-diphosphatase: ABFG95_00240.
- IDP <=> ITP. ATP + IDP <=> ADP + ITP (R00722, EC 2.7.4.6). Catalysed by nucleoside-diphosphate kinase: ndk.
- ITP => IMP. ITP + H2O <=> IMP + Diphosphate (R00720, EC 3.6.1.66). Catalysed by XTP/dITP diphosphohydrolase: rdgB.
- XTP => Xanthosine 5'-phosphate. XTP + H2O <=> Xanthosine 5'-phosphate + Diphosphate (R02720, EC 3.6.1.66). Catalysed by XTP/dITP diphosphohydrolase: rdgB.
- dIDP <=> dITP. ATP + dIDP <=> ADP + dITP (R03530, EC 2.7.4.6). Catalysed by nucleoside-diphosphate kinase: ndk.
- dITP => 2'-Deoxyinosine 5'-phosphate. dITP + H2O <=> 2'-Deoxyinosine 5'-phosphate + Diphosphate (R03531, EC 3.6.1.66). Catalysed by XTP/dITP diphosphohydrolase: rdgB.
- 3'-AMP => Adenosine. 3'-AMP + H2O <=> Adenosine + Orthophosphate (R01562, EC 3.1.3.6). Catalysed by 5'/3'-nucleotidase: surE.
- Guanosine 3'-phosphate => Guanosine. Guanosine 3'-phosphate + H2O <=> Guanosine + Orthophosphate (R02148, EC 3.1.3.6). Catalysed by 5'/3'-nucleotidase: surE.
- Sulfate => Adenylyl sulfate. ATP + Sulfate <=> Diphosphate + Adenylyl sulfate (R00529, EC 2.7.7.4). Catalysed by sulfate adenylyltransferase subunit 2: cysD (ABFG95_22285).

[Modules complete in this genome]
- De novo purine biosynthesis, PRPP + glutamine => IMP (M00048)
- Adenine ribonucleotide biosynthesis, IMP => ADP,ATP (M00049)
